One subsystem of Suthers2009 - Genome-scale metabolic network of Mycoplasma genitalium (iPS189) (SystemsBioinformatics/ecmtool), a genome-scale metabolic model of Mycoplasmoides genitalium G37: 10 reactions and 9 genes.
The model file names no subsystems; reactions are grouped by the subsystem or pathway that their identifiers have in BiGG, VMH, KEGG or MetaCyc, so a group may be only a fragment of its pathway.

1. 2-octaprenyl-6-hydroxyphenol methylase, EC 2.1.1.222
   2-Octaprenyl-6-hydroxyphenol + S-Adenosyl-L-methionine => 2-Octaprenyl-6-methoxyphenol + S-Adenosyl-L-homocysteine + H+  (cytoplasm)
   Genes: MG463

2. NAD synthase (nh4), EC 6.3.1.5, 6.3.5.1
   ATP + Deamino-NAD+ + Ammonium => AMP + H+ + NAD+ + Diphosphate  (cytoplasm)
   Genes: MG383

3. Glutamyl-tRNA synthetase, EC 6.1.1, 6.1.1.17, 6.1.1.24
   ATP + L-Glutamate + tRNA (Glu) => AMP + L-Glutamyl-tRNA(Glu) + Diphosphate  (cytoplasm)
   Genes: MG462

4. nicotinic acid mononucleotide pyrophosphorylase, EC 6.3.4.21
   ATP + H2O + Nicotinate + 5-Phospho-alpha-D-ribose 1-diphosphate => ADP + Nicotinate D-ribonucleotide + Phosphate + Diphosphate  (cytoplasm)
   Genes: MG037

5. NAD kinase, EC 2.7.1.23
   ATP + NAD+ => ADP + H+ + NADP+  (cytoplasm)
   Genes: MG128

6. pyridoxal kinase (Pyridoxal), EC 2.7.1.35
   ATP + Pyridoxal => ADP + 2 H+ + Pyridoxal 5'-phosphate  (cytoplasm)

7. riboflavin kinase, EC 2.7.1.26
   ATP + Riboflavin => ADP + FMN + H+  (cytoplasm)
   Genes: MG145

8. dihydrofolate reductase, EC 1.5.1.3
   7,8-Dihydrofolate + H+ + NADPH => NADP+ + 5,6,7,8-Tetrahydrofolate  (cytoplasm)
   Genes: MG228

9. 1-deoxy-D-xylulose 5-phosphate synthase, EC 2.2.1.7
   Glyceraldehyde 3-phosphate + H+ + Pyruvate => CO2 + 1-deoxy-D-xylulose 5-phosphate  (cytoplasm)
   Genes: MG066

10. thiazole phosphate synthesis
   ATP + L-Cysteine + 1-deoxy-D-xylulose 5-phosphate + L-Tyrosine => 4-Hydroxy-benzyl alcohol + 4-Methyl-5-(2-phosphoethyl)-thiazole + L-Alanine + AMP + CO2 + H2O + H+ + Diphosphate  (cytoplasm)
   Genes: MG372

Subsystem: Cofactor and Prosthetic Group Biosynthesis